Lactobacillus plantarum strain CRL 1506 (Tjmoutinho/Lactobacillus): Glycerophospholipid metabolism
Organism: Lactiplantibacillus plantarum
10 reactions and 11 genes.
The model file names no subsystems; reactions are grouped by the subsystem or pathway that their identifiers have in BiGG, VMH, KEGG or MetaCyc, so a group may be only a fragment of its pathway.

- H2O + Glycerophosphocholine → H+ + Glycerol-3-phosphate + Choline in the cytosol. sn-Glycero-3-phosphocholine glycerophosphohydrolase (EC 3.1.4.2, 3.1.4.46), encoded by 1590_._167_._peg_._2386 or 1590_._167_._peg_._2634 or 1590_._167_._peg_._948.
- O2 + Glycerol-3-phosphate → H2O2 + Glycerone-phosphate in the cytosol. sn-Glycerol-3-phosphate:oxygen 2-oxidoreductase (EC 1.1.3.21), encoded by 1590_._167_._peg_._3110.
- NADP + Glycerol-3-phosphate ⇌ NADPH + H+ + Glycerone-phosphate in the cytosol. sn-Glycerol-3-phosphate:NADP+ 2-oxidoreductase (EC 1.1.1.94), encoded by 1590_._167_._peg_._1267 or 1590_._167_._peg_._1267.
- NAD + Glycerol-3-phosphate ⇌ NADH + H+ + Glycerone-phosphate in the cytosol. sn-Glycerol-3-phosphate:NAD+ 2-oxidoreductase (EC 1.1.1.8, 1.1.1.94), encoded by 1590_._167_._peg_._1267 or 1590_._167_._peg_._1267.
- Glycerone-phosphate + Acyl-CoA ⇌ CoA + Acylglycerone phosphate in the cytosol. Acyl-CoA:glycerone-phosphate O-acyltransferase (EC 2.3.1.42), encoded by 1590_._167_._peg_._2668.
- H2O + Glycerophosphoethanolamine ⇌ H+ + Glycerol-3-phosphate + Aminoethanol in the cytosol. sn-Glycero-3-phosphoethanolamine glycerophosphohydrolase (EC 3.1.4.2, 3.1.4.46), encoded by 1590_._167_._peg_._2386 or 1590_._167_._peg_._2634 or 1590_._167_._peg_._948.
- CTP + Glycerol-3-phosphate ⇌ PPi + CDPglycerol in the cytosol. CTP:sn-glycerol-3-phosphate cytidylyltransferase (EC 2.7.7.39), encoded by 1590_._167_._peg_._2911 or 1590_._167_._peg_._2973.
- Aminoethanol ⇌ NH3 + Acetaldehyde in the cytosol. ethanolamine ammonia-lyase (acetaldehyde-forming) (EC 4.3.1.7), encoded by 1590_._167_._peg_._1071.
- ATP + Choline ⇌ ADP + H+ + Phosphocholine in the cytosol. ATP:choline phosphotransferase (EC 2.7.1.32), encoded by 1590_._167_._peg_._2138.
- CTP + Phosphoethanolamine ⇌ PPi + CDPethanolamine in the cytosol. CTP:ethanolamine-phosphate cytidylyltransferase (EC 2.7.7.14), encoded by 1590_._167_._peg_._2875.

Genes: 1590_._167_._peg_._1071, 1590_._167_._peg_._3110, 1590_._167_._peg_._1267, 1590_._167_._peg_._2386, 1590_._167_._peg_._2634, 1590_._167_._peg_._948, 1590_._167_._peg_._2875, 1590_._167_._peg_._2138, 1590_._167_._peg_._2668, 1590_._167_._peg_._2911, 1590_._167_._peg_._2973